A KEGG organism pathway
Organism: Yersinia enterocolitica subsp. palearctica 105.5R(r) (serotype:O:9) (Prokaryotes > Bacteria > Enterobacteria > Yersinia)
Projected from a reference pathway through KEGG orthologs, so not all of it need apply to this organism.

[Reactions]
* L-Glutamate => L-Glutamyl 5-phosphate. ATP + L-Glutamate <=> ADP + L-Glutamyl 5-phosphate (R00239, EC 2.7.2.11). Catalysed by glutamate 5-kinase: YE105_C1062.
* L-Glutamyl 5-phosphate => L-Glutamate 5-semialdehyde. L-Glutamate 5-semialdehyde + Orthophosphate + NADP+ <=> L-Glutamyl 5-phosphate + NADPH + H+ (R03313, EC 1.2.1.41). Catalysed by glutamate-5-semialdehyde dehydrogenase: YE105_C1063.

This pathway is Carbapenem biosynthesis - Yersinia enterocolitica subsp. palearctica 105.5R(r) (serotype:O:9).
KEGG pathway yep00332
Class: Metabolism > Biosynthesis of other secondary metabolites
